One subsystem of AGORA2 Acinetobacter pittii ANC 4050, a genome-scale metabolic model of Acinetobacter pittii ANC 4050, version 2.01: 3 reactions and 7 genes.

1. 5alpha-cholestan-3-one:NADP+ delta7-oxidoreductase
   5alpha-Cholestan-3-one + Nicotinamide adenine dinucleotide phosphate ⇌ 4-Cholesten-3-one + proton + Nicotinamide adenine dinucleotide phosphate - reduced  (cytosol)
   Genes: WP_016141659.1

2. 3alpha,7alpha,24-trihydroxy-5beta-cholestanoyl-CoA oxidoreductase (NAD)
   25(S)-trihydroxycoprostanoyl-CoA + Nicotinamide adenine dinucleotide ⇌ 3a,7a-Dihydroxy-5b-24-oxocholestanoyl-CoA + proton + Nicotinamide adenine dinucleotide - reduced  (cytosol)
   Genes: F931_RS11250 or F931_RS16660 or F931_RS21020 or F931_RS10765 or F931_RS06410

3. cholesterol ester acylhydrolase
   Water + cholesterol ester ⇌ R total 2 position + cholesterol + proton  (cytosol)
   Genes: F931_RS05410

Genes: WP_016141659.1, F931_RS11250, F931_RS16660, F931_RS21020, F931_RS10765, F931_RS06410, F931_RS05410

Subsystem: Steroid metabolism